One subsystem of Saccharomyces cerevisiae-O-971.6734299392424 (SandraCastilloPriego/CarveFungi), a genome-scale metabolic model of Saccharomyces cerevisiae: 57 reactions and 43 genes.
The model file names no subsystems; reactions are grouped by the subsystem or pathway that their identifiers have in BiGG, VMH, KEGG or MetaCyc, so a group may be only a fragment of its pathway.

- 2'-deoxyadenosine + phosphate → 2-deoxy-alpha-D-ribose 1-phosphate(2-) + adenine in the cytosol. Deoxyadenosine:orthophosphate ribosyltransferase (2.4.2.1), encoded by NP_013310.1. KEGG R02557.
- adenine + 5-O-phosphonato-alpha-D-ribofuranosyl diphosphate(5-) → AMP(2-) + diphosphate(3-) in the cytosol. AMP:diphosphate phospho-D-ribosyltransferase (2.4.2.7|2.4.2.8), encoded by NP_010687.3 or NP_012667.1 or NP_013690.1 or NP_010729.3. KEGG R00190.
- adenosine + ATP(4-) ⇌ ADP(3-) + AMP(2-) + H+ in the cytosol. ATP:adenosine 5'-phosphotransferase (2.7.1.20|2.7.1.74), encoded by NP_012639.1. KEGG R00185.
- ADP(3-) + 2 H+ + reduced thioredoxin → dADP(3-) + H2O + oxidized thioredoxin in the cytosol. 2'-Deoxyadenosine 5'-diphosphate:oxidized-thioredoxin 2'-oxidoreductase (1.17.4.1), encoded by NP_012198.3 or NP_010993.1. KEGG R02017.
- dADP(3-) + H+ + phosphonatoenolpyruvate → dATP(4-) + pyruvate in the cytosol. dATP:pyruvate 2-O-phosphotransferase (2.7.1.40), encoded by NP_014992.3 or NP_009362.1. KEGG R01138.
- ATP(4-) + dADP(3-) → ADP(3-) + dATP(4-) in the cytosol. ATP:dADP phosphotransferase (2.7.4.6), encoded by NP_012856.1. KEGG R01137.
- ADP(3-) [cytosol] + ATP(4-) [mitochondrion] + H+ [mitochondrion] → ADP(3-) [mitochondrion] + ATP(4-) [cytosol] + H+ [mitochondrion]. ATP:ADP phosphotransferase (2.7.4.6), encoded by NP_012856.1. KEGG R00124.
- 5'-adenylyl sulfate(2-) + ATP(4-) → ADP(3-) + H+ + 3'-phosphonato-5'-adenylyl sulfate(4-) in the cytosol. ATP:adenylylsulfate 3'-phosphotransferase (2.7.1.25), no gene assigned. KEGG R00509.
- ADP(3-) + H2O → AMP(2-) + H+ + phosphate in the cytosol. ADP phosphohydrolase (3.6.1.5), no gene assigned. KEGG R00122.
- AMP(2-) + ATP(4-) → 2 ADP(3-) in the cytosol. ATP:AMP phosphotransferase (2.7.4.3), encoded by NP_011097.3 or NP_010115.1 or NP_012603.1 or NP_010512.1. KEGG R00127.
- AMP(2-) + H+ + H2O → ammonium + IMP(2-) in the cytosol. AMP aminohydrolase (3.5.4.6|3.5.4.17), encoded by NP_009843.3 or NP_013677.1. KEGG R00181.
- H2O + IMP(2-) + NAD(1-) → H+ + NADH(2-) + 5'-xanthylate(2-) in the cytosol. IMP:NAD+ oxidoreductase (1.1.1.205), encoded by NP_013656.1 or NP_013536.3 or NP_012088.3. KEGG R01130.
- ATP(4-) + ammonium + 5'-xanthylate(2-) → AMP(2-) + GMP(2-) + 2 H+ + diphosphate(3-) in the cytosol. Xanthosine-5'-phosphate:ammonia ligase (AMP-forming) (6.3.5.2), encoded by NP_013944.1. KEGG R01230.
- N(6)-(1,2-dicarboxylatoethyl)-AMP(4-) ⇌ AMP(2-) + fumarate(2-) in the cytosol. N6-(1.2-dicarboxyethyl)AMP AMP-lyase (fumarate-forming) (4.3.2.2), encoded by NP_013463.1. KEGG R01083.
- (S)-2-[5-Amino-1-(5-phospho-D-ribosyl)imidazole-4-carboxamido]succinate ⇌ 5-amino-1-(5-phospho-D-ribosyl)imidazole-4-carboxamide(2-) + fumarate(2-) in the cytosol. 1-(5'-Phosphoribosyl)-5-amino-4-(N-succinocarboxamide)-imidazole AMP-lyase (4.3.2.2), encoded by NP_013463.1. KEGG R04559.
- 10-formyltetrahydrofolate(2-) + 5-amino-1-(5-phospho-D-ribosyl)imidazole-4-carboxamide(2-) ⇌ 5-formamido-1-(5-phospho-D-ribosyl)imidazole-4-carboxamide(2-) + (6S)-5,6,7,8-tetrahydrofolate in the cytosol. 10-Formyltetrahydrofolate:5'-phosphoribosyl-5-amino-4-imidazolecarboxamide formyltransferase (2.1.2.3), encoded by NP_013839.1 or NP_013128.1. KEGG R04560.
- 5-formamido-1-(5-phospho-D-ribosyl)imidazole-4-carboxamide(2-) ⇌ H2O + IMP(2-) in the cytosol. IMP 1,2-hydrolase (decyclizing) (2.1.2.3|3.5.4.10), encoded by NP_013839.1 or NP_013128.1. KEGG R01127.
- H2O + IMP(2-) → inosine + phosphate in the cytosol. inosine 5'-monophosphate phosphohydrolase (3.1.3.5) (EC 3.1.3.99), encoded by NP_013652.1. KEGG R01126.
- L-aspartate + GTP(4-) + IMP(2-) → N(6)-(1,2-dicarboxylatoethyl)-AMP(4-) + GDP(3-) + 2 H+ + phosphate in the cytosol. IMP:L-aspartate ligase (GDP-forming) (6.3.4.4), encoded by NP_014179.1. KEGG R01135.
- GDP(3-) + 2 H+ + reduced thioredoxin → dGDP(3-) + H2O + oxidized thioredoxin in the cytosol. 2'-Deoxyguanosine 5'-diphosphate:oxidized-thioredoxin 2'-oxidoreductase (1.17.4.1), encoded by NP_012198.3 or NP_010993.1. KEGG R02019.
- dGDP(3-) + H+ + phosphonatoenolpyruvate → dGTP(4-) + pyruvate in the cytosol. dGTP:pyruvate 2-O-phosphotransferase (2.7.1.40), encoded by NP_014992.3 or NP_009362.1. KEGG R01858.
- ATP(4-) + dGDP(3-) → ADP(3-) + dGTP(4-) in the cytosol. ATP:dGDP phosphotransferase (2.7.4.6), encoded by NP_012856.1. KEGG R01857.
- dGDP(3-) + H2O → dGMP(2-) + H+ + phosphate in the cytosol. GDP phosphohydrolase (3.6.1.5|3.6.1.6|3.6.1.42), encoded by NP_010872.1. KEGG R00328.
- ATP(4-) + dGMP(2-) → ADP(3-) + dGDP(3-) in the cytosol. ATP:dGMP phosphotransferase (2.7.4.8|2.7.4.12), encoded by NP_010742.1. KEGG R02090.
- GDP(3-) + H+ + phosphonatoenolpyruvate → GTP(4-) + pyruvate in the cytosol. GTP:pyruvate 2-O-phosphotransferase (2.7.1.40), encoded by NP_014992.3 or NP_009362.1. KEGG R00430.
- ATP(4-) + GDP(3-) → ADP(3-) + GTP(4-) in the cytosol. ATP:GDP phosphotransferase (2.7.4.6), encoded by NP_012856.1. KEGG R00330.
- ATP(4-) + GMP(2-) → ADP(3-) + GDP(3-) in the cytosol. ATP:GMP phosphotransferase (2.7.4.8), encoded by NP_010742.1. KEGG R00332.
- ATP(4-) + H+ + sulfate ⇌ 5'-adenylyl sulfate(2-) + diphosphate(3-) in the cytosol. ATP:sulfate adenylyltransferase (2.7.7.4), encoded by NP_012543.3. KEGG R00529.
- 5'-adenylyl sulfate(2-) + ATP(4-) → P(1),P(4)-bis(5'-adenosyl) tetraphosphate(4-) + sulfate in the cytosol. APS:ATP adenylyltransferase (2.7.7.53), encoded by NP_011389.3 or NP_010819.1. KEGG R01618.
- P(1),P(4)-bis(5'-adenosyl) tetraphosphate(4-) + phosphate → ADP(3-) + ATP(4-) + H+ in the cytosol. ADP:ATP adenylyltransferase (2.7.7.53), encoded by NP_011389.3 or NP_010819.1. KEGG R00126.
- ATP(4-) + dAMP(2-) → ADP(3-) + dADP(3-) in the cytosol. ATP:dAMP phosphotransferase (2.7.4.3|2.7.4.11), encoded by NP_011097.3 or NP_010115.1 or NP_012603.1 or NP_010512.1. KEGG R01547.
- ATP(4-) + IDP(3-) → ADP(3-) + ITP(4-) in the cytosol. ATP:IDP phosphotransferase (2.7.4.6), encoded by NP_012856.1. KEGG R00722.
- H2O + ITP(4-) → H+ + IDP(3-) + phosphate in the cytosol. ITP phosphohydrolase (3.6.1.5), no gene assigned. KEGG R00719.
- 5-amino-1-(5-phosphonato-D-ribosyl)imidazol-3-ium + ATP(4-) + CO2 + H2O → 5-amino-1-(5-phosphonato-D-ribosyl)imidazolium-4-carboxylate(2-) + ADP(3-) + 2 H+ + phosphate in the cytosol. 1-(5-phospho-D-ribosyl)-5-amino-4-imidazolecarboxylate carboxy-lyase (4.1.1.21), encoded by NP_014771.3. KEGG R04209.
- 5-amino-1-(5-phosphonato-D-ribosyl)imidazol-3-ium + CO2 ⇌ 5-amino-1-(5-phosphonato-D-ribosyl)imidazolium-4-carboxylate(2-) + H+ in the cytosol. phosphoribosylaminoimidazole carboxylase (4.1.1.21), encoded by NP_014771.3. KEGG R04209.
- 5-amino-1-(5-phosphonato-D-ribosyl)imidazolium-4-carboxylate(2-) + L-aspartate + ATP(4-) → (S)-2-[5-Amino-1-(5-phospho-D-ribosyl)imidazole-4-carboxamido]succinate + ADP(3-) + 2 H+ + phosphate in the cytosol. 1-(5-Phosphoribosyl)-5-amino-4-carboxyimidazole:L-aspartate ligase (ADP-forming) (6.3.2.6), encoded by NP_009409.1. KEGG R04591.
- ATP(4-) → 3',5'-cyclic AMP(1-) + diphosphate(3-) in the cytosol. ATP diphosphate-lyase (cyclizing; 3'.5'-cyclic-AMP-forming) (4.6.1.1), no gene assigned. KEGG R00089.
- 3',5'-cyclic AMP(1-) + H2O → AMP(2-) + H+ in the cytosol. adenosine 3'.5'-phosphate 5'-nucleotidohydrolase (3.1.4.17|3.1.4.53), encoded by NP_015005.1. KEGG R00191.
- ATP(4-) + 2-formamido-N(1)-(5-phospho-D-ribosyl)acetamidine → ADP(3-) + 5-amino-1-(5-phosphonato-D-ribosyl)imidazol-3-ium + 2 H+ + phosphate in the cytosol. phosphoribosylformylglycinamidine cyclo-ligase (6.3.3.1), encoded by NP_011561.3. KEGG R04208.
- ATP(4-) + glycine zwitterion + 5-phospho-beta-D-ribosylaminium(1-) → ADP(3-) + N(1)-(5-phospho-D-ribosyl)glycinamide(1-) + H+ + phosphate in the cytosol. 5-Phospho-D-ribosylamine:glycine ligase (ADP-forming) (6.3.4.13), encoded by NP_011561.3. KEGG R04144.
- 10-formyltetrahydrofolate(2-) + N(1)-(5-phospho-D-ribosyl)glycinamide(1-) → N(2)-formyl-N(1)-(5-phospho-D-ribosyl)glycinamide(2-) + H+ + (6S)-5,6,7,8-tetrahydrofolate in the cytosol. 10-formyltetrahydrofolate:5'-phosphoribosylglycinamide formyltransferase (2.1.2.2), encoded by NP_010696.3. KEGG R04325.
- ATP(4-) + N(2)-formyl-N(1)-(5-phospho-D-ribosyl)glycinamide(2-) + L-glutamine zwitterion + H2O → ADP(3-) + 2-formamido-N(1)-(5-phospho-D-ribosyl)acetamidine + L-glutamate + phosphate in the cytosol. 5'-Phosphoribosylformylglycinamide:L-glutamine amido-ligase (ADP-forming) (6.3.5.3), encoded by NP_011575.1. KEGG R04463.
- ATP(4-) + L-glutamine zwitterion + H2O + 5'-xanthylate(2-) → AMP(2-) + L-glutamate + GMP(2-) + 2 H+ + diphosphate(3-) in the cytosol. Xanthosine-5'-phosphate:L-glutamine amido-ligase (AMP-forming) (6.3.5.2), encoded by NP_013944.1. KEGG R01231.
- P(1),P(4)-bis(5'-adenosyl) tetraphosphate(4-) + H2O → 2 ADP(3-) + 2 H+ in the cytosol. P1.P4-bis(5'-adenosyl)-tetraphosphate nucleotidebisphosphohydrolase (3.6.1.41) (EC 3.6.1.29), encoded by NP_014182.1. KEGG R00125.
- guanosine + phosphate → guanine + alpha-D-ribose 1-phosphate(2-) in the cytosol. guanosine:phosphate D-ribosyltransferase (2.4.2.1|2.4.2.15), encoded by NP_013310.1. KEGG R02147.
- guanine + 5-O-phosphonato-alpha-D-ribofuranosyl diphosphate(5-) → GMP(2-) + diphosphate(3-) in the cytosol. GMP:diphosphate 5-phospho-D-ribosyltransferase (2.4.2.7|2.4.2.8|2.4.2.22), encoded by NP_010687.3 or NP_012667.1 or NP_013690.1 or NP_010729.3. KEGG R01229.
- guanine + H2O + H+ → ammonium + 9H-xanthine in the cytosol. Guanine aminohydrolase (3.5.4.3), encoded by NP_010043.1. KEGG R01676.
- 2'-deoxyguanosine + phosphate → 2-deoxy-alpha-D-ribose 1-phosphate(2-) + guanine in the cytosol. Deoxyguanosine:orthophosphate ribosyltransferase (2.4.2.1|2.4.2.4), encoded by NP_013310.1. KEGG R01969.
- L-glutamine zwitterion + H2O + 5-O-phosphonato-alpha-D-ribofuranosyl diphosphate(5-) → L-glutamate + diphosphate(3-) + 5-phospho-beta-D-ribosylaminium(1-) in the cytosol. 5-phosphoribosylamine:diphosphate phospho-D-ribosyltransferase (glutamate-amidating) (2.4.2.14), encoded by NP_014029.1. KEGG R01072.
- AMP(2-) + ATP(4-) → 2 ADP(3-) in the mitochondrion. ATP:AMP phosphotransferase (2.7.4.3), encoded by NP_011097.3. KEGG R00127.
- allantoin + H2O → allantoate + H+ in the cytosol. (S)-allantoin amidohydrolase (3.5.2.5), encoded by NP_012293.3. KEGG R02425.
- allantoate + H2O → (-)-ureidoglycolate + Urea in the cytosol. Allantoate amidinohydrolase (3.5.3.4), encoded by NP_012295.1. KEGG R02422.
- (-)-ureidoglycolate → glyoxylate + Urea in the cytosol. (S)-ureidoglycolate urea-lyase (glyoxylate-forming) (4.3.2.3), encoded by NP_012295.1. KEGG R00776.
- adenosine + H2O + H+ → inosine + ammonium in the cytosol. Adenosine aminohydrolase (3.5.4.4), encoded by NP_014258.1. KEGG R01560.
- 2'-deoxyadenosine + H2O + H+ → 2'-deoxyinosine + ammonium in the cytosol. Deoxyadenosine aminohydrolase (3.5.4.4), encoded by NP_014258.1. KEGG R02556.
- 2'-deoxyinosine + phosphate → 2-deoxy-alpha-D-ribose 1-phosphate(2-) + hypoxanthine in the cytosol. Deoxyinosine:orthophosphate ribosyltransferase (2.4.2.1|2.4.2.4), encoded by NP_013310.1. KEGG R02748.
- hypoxanthine + 5-O-phosphonato-alpha-D-ribofuranosyl diphosphate(5-) → IMP(2-) + diphosphate(3-) in the cytosol. IMP:diphosphate phospho-D-ribosyltransferase (2.4.2.8), encoded by NP_010687.3 or NP_012667.1. KEGG R01132.

Genes: NP_013656.1, NP_013536.3, NP_012088.3, NP_012198.3, NP_010993.1, NP_010696.3, NP_013839.1, NP_013128.1, NP_013310.1, NP_014029.1, NP_010687.3, NP_012667.1, NP_013690.1, NP_010729.3, NP_012639.1, NP_014992.3, NP_009362.1, NP_011097.3, NP_010115.1, NP_012603.1, NP_010512.1, NP_012856.1, NP_010742.1, NP_012543.3, NP_011389.3, NP_010819.1, NP_013652.1, NP_015005.1, NP_012293.3, NP_012295.1, NP_010043.1, NP_014258.1, NP_009843.3, NP_013677.1, NP_014182.1, NP_010872.1, NP_014771.3, NP_013463.1, NP_009409.1, NP_011561.3, NP_014179.1, NP_013944.1, NP_011575.1

Subsystem: Purine metabolism